Terpenoid backbone biosynthesis in Francisella philomiragia subsp. philomiragia ATCC 25017
Subsystem of KBase model GCF_000019285.1, a genome-scale metabolic model of Francisella philomiragia subsp. philomiragia ATCC 25017. It holds 12 reactions and 8 genes.
The model file names no subsystems; reactions are grouped by the subsystem or pathway that their identifiers have in BiGG, VMH, KEGG or MetaCyc, so a group may be only a fragment of its pathway.

reaction | equation | compartment | EC | gene rule | PMID
dimethyallyl diphosphate:NADP+ oxidoreductase | NADPH + H+ + 1-Hydroxy-2-methyl-2-butenyl 4-diphosphate → H2O + NADP + DMAPP | cytosol | 1.17.1.2 | FPHI_RS02420 | -
Dimethylallyl-diphosphate:isopentenyl-diphosphate | Isopentenyldiphosphate + DMAPP → PPi + H+ + Geranyldiphosphate | cytosol | 2.5.1.1 | FPHI_RS08790 and FPHI_RS06255 | -
Geranyl-diphosphate:isopentenyl-diphosphate geranyltrans-transferase | Isopentenyldiphosphate + Geranyldiphosphate → PPi + H+ + Farnesyldiphosphate | cytosol | 2.5.1.10 | FPHI_RS08790 and FPHI_RS06255 | -
trans,trans-Farnesyl-diphosphate:isopentenyl-diphosphate farnesyltranstransferase | Isopentenyldiphosphate + Farnesyldiphosphate → PPi + H+ + Geranylgeranyl diphosphate | cytosol | 2.5.1.29 | FPHI_RS08790 | -
Undecaprenyl diphosphate synthase | 8 Isopentenyldiphosphate + Farnesyldiphosphate ⇌ 8 PPi + 8 H+ + Bactoprenyl diphosphate | cytosol | 2.5.1.31 | FPHI_RS03045 | -
1-Deoxy-D-xylulose-5-phosphate isomeroreductase | NADP + 2-C-methyl-D-erythritol4-phosphate ⇌ NADPH + H+ + 1-deoxy-D-xylulose5-phosphate | cytosol | 1.1.1.267 | FPHI_RS06200 | -
1-hydroxy-2-methyl-2-(E)-butenyl 4-diphosphate reductase (dmpp) | NADH + H+ + 1-Hydroxy-2-methyl-2-butenyl 4-diphosphate → H2O + NAD + DMAPP | cytosol | 1.17.1.2 | FPHI_RS02420 | -
isopentenyl-diphosphate:NAD+ oxidoreductase | NADH + H+ + 1-Hydroxy-2-methyl-2-butenyl 4-diphosphate → H2O + NAD + Isopentenyldiphosphate | cytosol | 1.17.1.2 | FPHI_RS02420 | -
CTP: 2-C-Methyl-D-erythritol 4-phosphate cytidylyltransferase | CTP + 2-C-methyl-D-erythritol4-phosphate ⇌ PPi + 4--cytidine5-diphospho-2-C-methyl-D-erythritol | cytosol | 2.7.7.60 | FPHI_RS01085 | -
ATP:4-(Cytidine 5'-diphospho)-2-C-methyl-D-erythritol 2-phosphotransferase | ATP + 4--cytidine5-diphospho-2-C-methyl-D-erythritol ⇌ ADP + H+ + 2-phospho-4--cytidine5-diphospho-2-C-methyl-D-erythritol | cytosol | 2.7.1.148 | FPHI_RS03480 | -
2-Phospho-4-(cytidine 5'-diphospho)-2-C-methyl-D-erythritol CMP-lyase (cyclizing) | 2-phospho-4--cytidine5-diphospho-2-C-methyl-D-erythritol ⇌ CMP + 2-C-methyl-D-erythritol2-4-cyclodiphosphate | cytosol | 4.6.1.12 | FPHI_RS07795 | -
isopentenyl-diphosphate:NAD(P)+ oxidoreductase | NADPH + H+ + 1-Hydroxy-2-methyl-2-butenyl 4-diphosphate → H2O + NADP + Isopentenyldiphosphate | cytosol | 1.17.1.2 | FPHI_RS02420 | -

Genes: FPHI_RS02420, FPHI_RS08790, FPHI_RS06200, FPHI_RS07795, FPHI_RS03480, FPHI_RS01085, FPHI_RS06255, FPHI_RS03045